1496.3066.PATRIC.KEGGprot.bhi (csbl/cdifficile_diet_interactions), a genome-scale metabolic model of an organism or community that the file does not name: subsystems with one or two reactions
The model file names no subsystems; reactions are grouped by the subsystem or pathway that their identifiers have in BiGG, VMH, KEGG or MetaCyc, so a group may be only a fragment of its pathway.
Identifiers like pdc:CDIF630_02628 are KEGG genes, often of other species, which seem to stand in for this genome's matching genes.

Biosynthesis of vancomycin group antibiotics
- FMN + (S)-4-Hydroxymandelate ⇌ FMNH2 + 4-Hydroxybenzoylformate in the cytosol. rxn04482, encoded by pdc:CDIF630_02628 or cdc:CD196_2228 or pdc:CDIF630_01416.

Phosphonate and phosphinate metabolism
- Ciliatine + Pyruvate ⇌ Phosphonoacetaldehyde + L-Alanine in the cytosol. (2-Aminoethyl)phosphonate:pyruvate aminotransferase (EC 2.6.1.37), encoded by cdf:CD630_07400.
- Phosphonoacetaldehyde + H2O → Phosphate + H+ + Acetaldehyde in the cytosol. 2-Phosphonoacetaldehyde phosphonohydrolase (EC 3.11.1.1), encoded by cdc:CD196_2693.

Biosynthesis of ansamycins
- ribose-5-phosphate + Aminofructose 6-phosphate ⇌ Iminoerythrose 4-phosphate + Sedoheptulose7-phosphate in the cytosol. 1-deoxy-1-imino-D-erythrose 4-phosphate synthase (EC 2.2.1.1), encoded by rfa:A3L23_04943 or cdf:CD630_23210 or cdf:CD630_34590 or cdf:CD630_23220 or cdf:CD630_34600 or apv:Apar_0129.

Carbon fixation in photosynthetic organisms
- D-fructose-6-phosphate + Glyceraldehyde3-phosphate ⇌ D-Erythrose4-phosphate + D-Xylulose5-phosphate in the cytosol. Transketolase, Putative (EC 2.2.1.1), encoded by rfa:A3L23_04943 or cdf:CD630_23210 or cdf:CD630_34590 or cdf:CD630_23220 or cdf:CD630_34600 or apv:Apar_0129.
- Glycerone-phosphate + D-Erythrose4-phosphate ⇌ Sedoheptulose 1,7-bisphosphate in the cytosol. Sedoheptulose 1,7-Bisphosphate D-Glyceraldehyde-3-Phosphate-Lyase (EC 4.1.2.-, 4.1.2.13), encoded by cdc:CD196_0388 or cdc:CD196_2932.

cyanate degradation
- H2CO3 + H+ ⇌ H2O + CO2 in the cytosol. Carbonic acid hydro-lyase (EC 4.2.1.1), encoded by aza:AZKH_0511 or cdf:CD630_22130.

Tropane, piperidine and pyridine alkaloid biosynthesis
- (E)-Cinnamoyl-CoA + PLCT ⇌ (R)-Phenyllactyl-CoA + (E)-Cinnamate + H+ in the cytosol. (E)-cinnamoyl-CoA:(R)-phenyllactate CoA-transferase (EC 2.8.3.17), encoded by piv:NCTC13079_00074 or cby:CLM_3725.

Metabolism of xenobiotics by cytochrome P450
- Chloral hydrate + NADH + H+ ⇌ Trichloroethanol + H2O + NAD in the cytosol. Trichloroethanol:NAD+ oxidoreductase (EC 1.1.1.1), encoded by pfu:PF0075 or toc:Toce_0214.

Naphthalene degradation
- (2-Naphthyl)methanol + NAD ⇌ 2-Naphthaldehyde + NADH + H+ in the cytosol. Alcohol:Nad+ Oxidoreductase (EC 1.1.1.1), encoded by pfu:PF0075 or toc:Toce_0214 or cdf:CD630_03340 or pdc:CDIF630_03291 or pdc:CDIF630_03250.
- 1-Naphthalenemethanol + NAD ⇌ 1-Naphthaldehyde + NADH + H+ in the cytosol. 1-Hydroxymethylnaphthalene:Nad+ Oxidoreductase (EC 1.1.1.1), encoded by pfu:PF0075 or toc:Toce_0214 or cdf:CD630_03340 or pdc:CDIF630_03291 or pdc:CDIF630_03250.

Retinol metabolism
- Retinol + NAD ⇌ Retinal + NADH + H+ in the cytosol. Retinol Dehydrogenase (EC 1.1.1.1, 1.1.1.105), encoded by pfu:PF0075 or toc:Toce_0214.

Caprolactam degradation
- N-Cyclohexylformamide + H+ ⇌ Cyclohexyl isocyanide + H2O in the cytosol. N-cyclohexylformamide hydro-lyase (EC 4.2.1.103), encoded by mey:TM49_15320 or fbt:D770_14670.
- 2-Oxepanone + H2O → 6-Hydroxyhexanoate + H+ in the cytosol. epsilon-Caprolactone lactonohydrolase (EC 3.1.1.-, 3.1.1.17), encoded by lmoi:VV02_16325 or kphy:AOZ06_24390.

N-Glycan biosynthesis
- GDP-mannose + Dolichyl phosphate + H+ ⇌ Dolichyl phosphate D-mannose + GDP in the cytosol. GDPmannose:dolichyl-phosphate O-beta-D-mannosyltransferase (EC 2.4.1.83), encoded by clg:Calag_0379 or hals:D7D81_14135.

Butirosin and neomycin biosynthesis
- NAD + FMNH2 ⇌ NADH + FMN + H+ in the cytosol. FMNH2:NAD+ oxidoreductase (EC 1.5.1.-, 1.5.1.29, 1.5.1.39), encoded by fpa:FPR_06350.
- NADPH + FMN + H+ ⇌ NADP + FMNH2 in the cytosol. FMN reductase (EC 1.5.1.-, 1.5.1.29, 1.5.1.38), encoded by fpa:FPR_06350 or bmur:ABE28_013650.

trehalose degradation I (low osmolarity)
- H2O + Trehalose 6-phosphate ⇌ beta-D-Glucose + beta-D-Glucose 6-phosphate in the cytosol. R06113 (EC 3.2.1.122, 3.2.1.93), encoded by csr:Cspa_c24090 or cdf:CD630_08640 or cdf:CD630_30600 or cdf:CD630_25090 or elp:P12B_c3817.

Fatty acid elongation
- Palmitoyl-CoA + H2O → Palmitate + CoA + H+ in the cytosol. Palmitoyl-Coa Deacylase (EC 3.1.2.2, 3.1.2.22), encoded by rst:ATY39_10555.
- Acetyl-CoA + Butyryl-CoA ⇌ 3-Oxohexanoyl-CoA + CoA in the cytosol. Acetyl-Coa C-Acyltransferase, Putative / 3-Ketoacyl-Coa Thiolase, Putative (EC 2.3.1.16, 2.3.1.9), encoded by cdf:CD630_29700 or cdf:CD630_10590 or cdc:CD196_2517.

nylon-6 oligomer degradation
- N-(6-Aminohexanoyl)-6-aminohexanoate + H2O ⇌ 2 Epsilcapramine in the cytosol. N-(6-Aminohexanoyl)-6-aminohexanoate amidohydrolase (EC 3.5.1.46), encoded by arr:ARUE_c40930.

dTDP-3-acetamido-alpha-D-fucose biosynthesis
- dTDP-3-amino-3,6-dideoxy-alpha-D-galactopyranose + 2-Oxoglutarate ⇌ TDP-3-keto-6-deoxy--alphaD-galactose + L-Glutamate in the cytosol. Dtdp-3-Amino-3,6-Dideoxy-Alpha-D-Galactopyranose:2-Oxoglutarate Aminotransferase (EC 2.6.1.90), encoded by ag:AAS55722.
- dTDP-4-oxo-6-deoxy-D-glucose ⇌ TDP-3-keto-6-deoxy--alphaD-galactose in the cytosol. Dtdp-4-Dehydro-6-Deoxy-Alpha-D-Glucopyranose:Dtdp-3-Dehydro-6-Deoxy-Alpha-D-Galactopyranose Isomerase (EC 5.3.2.3), encoded by ag:AAS55720.

pyruvate fermentation to acetate and lactate I
- NAD + CoA + Pyruvate ⇌ NADH + CO2 + Acetyl-CoA in the cytosol. Pyruvate Dehydrogenase (EC 1.2.1.-, 1.2.1.M10, 1.2.4.1), encoded by cdf:CD630_00380 or lhf:JCM16775_0837 or cdc:CD196_0669 or cdc:CD196_0040 or lgo:JCM16774_1759.

Arachidonic acid metabolism
- 2 GSH + 15(S)-HPETE → Oxidized glutathione + 15(S)-HETE + H2O in the cytosol. Glutathione: 15-HPETE oxidoreductase (EC 1.11.1.9), encoded by hyh:D3Y59_01250.
- 5(S)-HPETE + 2 GSH → 5-HETE + H2O + Oxidized glutathione in the cytosol. Glutathione: 5-HPETE oxidoreductase (EC 1.11.1.9), encoded by hyh:D3Y59_01250.

Synthesis and degradation of ketone bodies
- (R)-3-Hydroxybutanoate + NAD ⇌ Acetoacetate + NADH + H+ in the cytosol. 3-Hydroxybutanoate:Nad+ Oxidoreductase, Glyoxysome (EC 1.1.1.30), encoded by cdf:CD630_26790.

Inositol phosphate metabolism
- (+)-chiro-inositol + NAD ⇌ (2R,3R,4S,5S,6R)-2,3,4,5,6-pentahydroxycyclohexanone + NADH + H+ in the cytosol. D-Chiro-Inositol:Nad+ Oxidoreductase (EC 1.1.1.18, 1.1.1.369), encoded by str:Sterm_4008 or phy:AJ81_08215.
- scyllo-Inositol + NADP ⇌ NADPH + H+ + 2-Inosose in the cytosol. scyllo-inositol:NADP+ oxidoreductase (EC 1.1.1.-, 1.1.1.371), encoded by cdc:CD196_2699.

superpathway of cytosolic glycolysis (plants), pyruvate dehydrogenase and TCA cycle
- NAD + CoA + 2-Oxoglutarate ⇌ NADH + CO2 + Succinyl-CoA in the cytosol. 2-Oxoglutarate dehydrogenase complex (EC 1.2.1.M9, 1.2.4.2, 1.8.1.4), encoded by cdc:CD196_0669 or cdc:CD196_0040.

molybdenum cofactor biosynthesis
- Molybdopterin + ATP ⇌ 5'-O-{[({[(5aR,8R,9aR)-2-amino-4-oxo-6-sulfanyl-7-sulfido-3,5,5a,8,9a,10-hexahydro-4H-pyrano[3,2-g]pteridin-8-yl]methoxy}phosphinato)oxy]phosphinato}adenosine + PPi in the cytosol. ATP:molybdopterin adenylyltransferase (EC 2.7.7.75), encoded by psub:Pelsub_P1356 or pdc:CDIF630_01900.
- Molybdate + 5'-O-{[({[(5aR,8R,9aR)-2-amino-4-oxo-6-sulfanyl-7-sulfido-3,5,5a,8,9a,10-hexahydro-4H-pyrano[3,2-g]pteridin-8-yl]methoxy}phosphinato)oxy]phosphinato}adenosine + H+ ⇌ Mo-molybdopterin + H2O + AMP in the cytosol. Adenylyl-Molybdopterin:Molybdate Molybdate Transferase (Amp-Forming) (EC 2.10.1.1), encoded by cdf:CD630_10810 or lxl:KDY119_02433 or aai:AARI_04680 or iva:Isova_2221 or dde:Dde_3228 or vsa:VSAL_I1397.

superpathway of (Kdo)2-lipid A biosynthesis
- D-Ribulose5-phosphate ⇌ D-Arabinose5-phosphate in the cytosol. D-Arabinose-5-Phosphate Aldose-Ketose-Isomerase (EC 5.3.1.13), encoded by cdc:CD196_3443.

Sphingolipid metabolism
- Sulfatide + H2O ⇌ Cerebroside + Sulfate + H+ in the cytosol. Sulfatide sulfohydrolase (EC 3.1.6.1, 3.1.6.8), encoded by vir:X953_15095.
- 5-acetamido-3,5-dideoxy-D-glycero-beta-D-galacto-non-2-ulopyranosonate + Cerebroside ⇌ GM4 + H2O in the cytosol. Acylneuraminyl hydrolase (EC 3.2.1.18), encoded by tpyo:X956_00875.

Steroid hormone biosynthesis
- Estrone 3-sulfate + H2O → Estrone + Sulfate + H+ in the cytosol. Estrone 3-sulfate sulfohydrolase (EC 3.1.6.1, 3.1.6.2), encoded by vir:X953_15095.

glycerol degradation V
- Glycerone + Phosphoenolpyruvate → Pyruvate + Glycerone-phosphate in the cytosol. Phosphoenolpyruvate:glycerone phosphotransferase (EC 2.7.1.121), encoded by mant:BHD05_11420 or alf:CFBP5473_16445 or aua:M673_19535.

Carotenoid biosynthesis
- Zeaxanthin + 2 UDP-glucose ⇌ Zeaxanthin diglucoside + 2 UDP in the cytosol. Zeaxanthin Glucosyltransferase (EC 2.4.1.276), encoded by nfl:COO91_06543 or tsa:AciPR4_1844.
- Lycopene → gamma-Carotene in the cytosol. Lycopene Beta-Cyclase (EC 5.5.1.19), encoded by ava:Ava_4521.

Biosynthesis of siderophore group nonribosomal peptides
- Isochorismate → SALC + Pyruvate in the cytosol. Isochorismate Pyruvate-Lyase (Salicylate-Forming) (EC 4.2.99.21), encoded by csb:CLSA_c16880.

enterobacterial common antigen biosynthesis
- Undecaprenylphosphate + UDP-N-acetylglucosamine ⇌ Undecaprenyl diphospho N-acetyl-glucosamine + UMP in the cytosol. Udp-N-Acetyl-D-Glucosamine:Undecaprenyl-Phosphate N-Acetyl-D-Glucosamine Phosphotransferase (EC 2.7.8.33), encoded by pdc:CDIF630_01367.

S-methyl-5'-thioadenosine degradation III
- H2O + H+ + 5-Methylthioadenosine ⇌ 5'-Deoxy-5'-methylthioinosine + NH3 in the cytosol. S-Methyl-5'-Thioadenosine Amidohydrolase (EC 3.5.4.31), encoded by barc:AOA65_0527 or cdf:CD630_27050 or abao:BEQ56_08585 or cdf:CD630_20820 or cdf:CD630_20890.

Xylene degradation
- 2-Hydroxy-5-methyl-cis,cis-muconic semialdehyde + H2O → 2-Hydroxy-cis-hex-2,4-dienoate + Formate + H+ in the cytosol. 2-Hydroxy-5-methyl-cis,cis-muconic-semialdehyde formylhydrolase (EC 3.7.1.9), encoded by pnp:IJ22_48610.

citrate lyase activation
- ATP + Dephospho-CoA ⇌ 2'-(5''-triphosphoribosyl)-3'-dephospho-CoA + Adenine in the cytosol. Atp:3'-Dephospho-Coa 5-Triphosphoribosyltransferase (EC 2.4.2.52, 2.7.8.25), encoded by auh:AWM75_07060.

Steroid degradation
- 1,4-Androstadiene-3,17-dione + NADH + O2 + H+ → 9alpha-Hydroxyandrosta-1,4-diene-3,17-dione + H2O + NAD in the cytosol. Androsta-1,4-Diene-3,17-Dione,Nadh:Oxygen Oxidoreductase (9Alpha-Hydroxylating) (EC 1.14.13.142), encoded by gmr:GmarT_59890.

Ether lipid metabolism
- Plasmenylethanolamine + H2O ⇌ 2-Acyl-1-(1-alkenyl)-sn-glycero-3-phosphate + H+ + Aminoethanol in the cytosol. R07385 (EC 3.1.4.4), encoded by dex:HWD60_04795.

acetyl-CoA fermentation to butanoate II
- 3-Hydroxybutanoyl-CoA + NADP ⇌ NADPH + H+ + Acetoacetyl-CoA in the cytosol. (S)-3-Hydroxybutanoyl-CoA:NADP+ oxidoreductase (EC 1.1.1.157, 1.1.1.36), encoded by cdf:CD630_10580.

Aminoacyl-tRNA biosynthesis
- Glu-tRNA(Gln) + H2O + ATP + L-Glutamine ⇌ Gln-tRNA(Gln) + ADP + Phosphate + L-Glutamate + H+ in the cytosol. Glu-Trna(Gln):L-Glutamine Amido-Ligase(Adp-Forming) (EC 6.3.5.7), encoded by meth:MBMB1_0186.

Carbon fixation pathways in prokaryotes
- Corrinoid + H+ + 5-Methyltetrahydrofolate ⇌ Methylcorrinoid + Tetrahydrofolate in the cytosol. 5-Methyltetrahydrofolate:Corrinoid Co-Methyltransferase (EC 2.1.1.-, 2.1.1.258, 2.3.1.169), encoded by cdf:CD630_07270.

iron reduction and absorption
- 2 Fe2+ [extracellular] ⇌ 2 Fe2+ [cytosol]. RXN-9458.ce, no gene assigned.

thiazole biosynthesis III (eukaryotes)
- 2-carboxylate-4-methyl-5-beta-(ethyl adenosine 5-diphosphate) thiazole + H2O → CO2 + AMP + H+ + 4-Methyl-5--2-phosphoethyl-thiazole in the cytosol. Rxnqt-4301.C, no gene assigned.

L-lysine biosynthesis I
- Pyruvate + L-Aspartate4-semialdehyde → Dihydrodipicolinate + 2 H2O + H+ in the cytosol. L-Aspartate-4-Semialdehyde Hydro-Lyase (Adding Pyruvate And Cyclizing) (EC 4.2.1.52), no gene assigned.

ATP biosynthesis
- H2O [extracellular] + ATP [cytosol] + 3 H+ [extracellular] ⇌ ADP [cytosol] + Phosphate [cytosol] + 4 H+ [cytosol]. Coupling Factors (F0, F1 And Cf1) (EC 3.6.3.14, 7.1.2.2), no gene assigned.

L-histidine degradation I
- L-Histidine → NH3 + Urocanate in the cytosol. Histidase (EC 4.3.1.3), no gene assigned.

oleoresin monoterpene volatiles biosynthesis
- Geranyldiphosphate → (-)-beta-Phellandrene + PPi + H+ in the cytosol. (-)-Beta-Phellandrene Synthase (EC 4.2.3.52), no gene assigned.

poly(ribitol phosphate) wall teichoic acid biosynthesis I (B. subtilis)
- Undecaprenyl diphospho N-acetyl-glucosamine + UDP-N-acetyl-D-mannosamine ⇌ N-Acetyl-beta-D-mannosaminyl-1,4-N-acetyl-D- glucosaminyldiphosphoundecaprenol + UDP in the cytosol. Udp-N-Acetyl-D-Mannosamine:N-Acetyl-Beta-D-Glucosaminyldiphosphoundecaprenol Beta-1,4-N-Acetylmannosaminyltransferase (EC 2.4.1.187), no gene assigned.

thiazole component of thiamine diphosphate biosynthesis IV
- NAD + Glycine + H2S → 3 H2O + H+ + Nicotinamide + 2-carboxylate-4-methyl-5-beta-(ethyl adenosine 5-diphosphate) thiazole in the cytosol. rxn45535_c (EC 2.4.2.59), no gene assigned.

L-methionine biosynthesis IV (archaea)
- 2 Reduced-ferredoxins + 3 H+ + H2S + L-Aspartate4-semialdehyde ⇌ 2 Oxidized-ferredoxins + H2O + Homocysteine in the cytosol. rxn41427_c (EC 2.8.1.m), no gene assigned.

Bisphenol degradation
- H2O + 4-Hydroxyphenylacetate ⇌ Acetate + Quinol in the cytosol. 4-Hydroxyphenylacetate Hydrolase (EC 3.1.1.-, 3.1.1.2), no gene assigned.

nitrate reduction I (denitrification)
- Nitrite [extracellular] + Nitrate [extracellular] ⇌ Nitrite [cytosol] + Nitrate [cytosol]. Trans-Rxn0-239.Cp, no gene assigned.

nitrate reduction V (assimilatory)
- 4 H+ + Nitrite + 3 NADH-P-OR-NOP ⇌ 2 H2O + NH3 + 3 NAD(P)+ in the cytosol. Nitrite reductase (NAD(P)H) (EC 1.7.1.4), no gene assigned.

nitrogen fixation I (ferredoxin)
- 16 H2O + 16 ATP + N2 + 8 Reduced-ferredoxins ⇌ 16 ADP + 16 Phosphate + 2 NH3 + 6 H+ + H2 + 8 Oxidized-ferredoxins in the cytosol. NITROGENASE-RXN (EC 1.18.6.1), no gene assigned.

4-aminophenol degradation
- H2O + H+ + p-Aminophenol ⇌ NH3 + Quinol in the cytosol. benzene-1,4-diol synthase (EC 3.5.4.-), no gene assigned.

hydrogen production I
- NAD + 2 H2 + 2 Oxidized-ferredoxins ⇌ NADH + 3 H+ + 2 Reduced-ferredoxins in the cytosol. bifurcating [FeFe] hydrogenase (EC 1.12.1.4), no gene assigned.